Transport, periplasmatic in Escherichia coli DEC13D (part 5 of 6)
Subsystem of AGORA2 Escherichia coli DEC13D, a genome-scale metabolic model of Escherichia coli DEC13D, version 2.01. It holds 1145 reactions.

766. 3-(n-Morpholino)Propanesulfonic Acid diffusion extracellular to periplasm (MOPStex)
   3-(n-Morpholino)Propanesulfonic Acid [extracellular space] ⇌ 3-(n-Morpholino)Propanesulfonic Acid [periplasm]

767. MOPS transport via ABC system, periplasmatic (MOPSabcpp)
   ATP [cytosol] + H2O [cytosol] + 3-(n-Morpholino)Propanesulfonic Acid [periplasm] → ADP [cytosol] + H+ [cytosol] + 3-(n-Morpholino)Propanesulfonic Acid [cytosol] + phosphate [cytosol]

768. Menaquinone 7 secretion, periplasmatic (MQN7tepp)
   Menaquinone 7 [cytosol] → Menaquinone 7 [periplasm]

769. Menaquinone 7 diffusion extracellular to periplasm (MQN7tex)
   Menaquinone 7 [extracellular space] ⇌ Menaquinone 7 [periplasm]

770. Morphine 3-Glucuronide diffusion extracellular to periplasm (MRPHN_3GLCtex)
   Morphine 3-Glucuronide [extracellular space] ⇌ Morphine 3-Glucuronide [periplasm]

771. Glucuronate transport in via proton symport Morphine 3-Glucuronide, periplasmatic (MRPHN_3GLCt2pp)
   H+ [periplasm] + Morphine 3-Glucuronide [periplasm] → H+ [cytosol] + Morphine 3-Glucuronide [cytosol]

772. Morphine 6-Glucuronide diffusion extracellular to periplasm (MRPHN_6GLCtex)
   Morphine 6-Glucuronide [extracellular space] ⇌ Morphine 6-Glucuronide [periplasm]

773. Glucuronate transport in via proton symport Morphine 6-Glucuronide, periplasmatic (MRPHN_6GLCt2pp)
   H+ [periplasm] + Morphine 6-Glucuronide [periplasm] → H+ [cytosol] + Morphine 6-Glucuronide [cytosol]

774. beta-glucuronidase reaction product export Morphine, periplasmatic (MRPHNtepp)
   Morphine [cytosol] → Morphine [periplasm]

775. Morphine diffusion extracellular to periplasm (MRPHNtex)
   Morphine [extracellular space] ⇌ Morphine [periplasm]

776. methanesulfonate diffusion extracellular to periplasm (MSO3tex)
   methanesulfonate [extracellular space] ⇌ methanesulfonate [periplasm]

777. methanesulfonate transport via ABC system (periplasm), periplasmatic (MSO3abcpp)
   ATP [cytosol] + H2O [cytosol] + methanesulfonate [periplasm] → ADP [cytosol] + H+ [cytosol] + methanesulfonate [cytosol] + phosphate [cytosol]

778. Transport of Thf, Extracellular , periplasmatic (MTHFTepp)
   5-Methyltetrahydrofolate [cytosol] → 5-Methyltetrahydrofolate [periplasm]

779. Metronidazole Beta-D-Glucuronide diffusion extracellular to periplasm (MTZ_GLCtex)
   Metronidazole Beta-D-Glucuronide [extracellular space] ⇌ Metronidazole Beta-D-Glucuronide [periplasm]

780. Glucuronate transport in via proton symport Metronidazole Beta-D-Glucuronide, periplasmatic (MTZ_GLCt2pp)
   H+ [periplasm] + Metronidazole Beta-D-Glucuronide [periplasm] → H+ [cytosol] + Metronidazole Beta-D-Glucuronide [cytosol]

781. beta-glucuronidase reaction product export Metronidazole, periplasmatic (MTZtepp)
   Metronidazole [cytosol] → Metronidazole [periplasm]

782. Metronidazole diffusion extracellular to periplasm (MTZtex)
   Metronidazole [extracellular space] ⇌ Metronidazole [periplasm]

783. Sodium diffusion extracellular to periplasm (NA1tex)
   Sodium [extracellular space] ⇌ Sodium [periplasm]

784. Nicotinic acid transport by proton symport reversible, periplasmatic (NACt2rpp)
   H+ [cytosol] + Nicotinate [cytosol] ⇌ H+ [periplasm] + Nicotinate [periplasm]

785. Nicotinate diffusion extracellular to periplasm (NACtex)
   Nicotinate [extracellular space] ⇌ Nicotinate [periplasm]

786. Sodium Proton Antiporter (H:Na Is 1:1), periplasmatic (NAt3_1pp)
   H+ [periplasm] + Sodium [cytosol] ⇌ H+ [cytosol] + Sodium [periplasm]

787. Nicotinamide transport by proton symport reversible, periplasmatic (NCAMt2rpp)
   H+ [cytosol] + Nicotinamide [cytosol] ⇌ H+ [periplasm] + Nicotinamide [periplasm]

788. Nicotinamide diffusion extracellular to periplasm (NCAMtex)
   Nicotinamide [extracellular space] ⇌ Nicotinamide [periplasm]

789. Nitrosochloramphenicol diffusion extracellular to periplasm (NCHLPHNCLtex)
   Nitrosochloramphenicol [extracellular space] ⇌ Nitrosochloramphenicol [periplasm]

790. Transport of Ammonium ion, periplasmatic (NH4tbpp)
   Ammonium [periplasm] ⇌ Ammonium [cytosol]

791. Ammonium diffusion extracellular to periplasm (NH4tex)
   Ammonium [extracellular space] ⇌ Ammonium [periplasm]

792. NMN diffusion extracellular to periplasm (NMNtex)
   NMN [extracellular space] ⇌ NMN [periplasm]

793. NMN permease, periplasmatic (NMNPpp)
   NMN [periplasm] → NMN [cytosol]

794. Nitrite diffusion extracellular to periplasm (NO2tex)
   Nitrite [extracellular space] ⇌ Nitrite [periplasm]

795. nitrite transport in via proton symport, irreversible, periplasmatic (NO2t2pp)
   H+ [periplasm] + Nitrite [periplasm] → H+ [cytosol] + Nitrite [cytosol]

796. nitrate transport in via nitrite antiport, periplasmatic (NO3t7pp)
   Nitrite [cytosol] + Nitrate [periplasm] → Nitrite [periplasm] + Nitrate [cytosol]

797. Nitrate diffusion extracellular to periplasm (NO3tex)
   Nitrate [extracellular space] ⇌ Nitrate [periplasm]

798. nitrate transport via ABC system, periplasmatic (NO3abcpp), EC 3.6.3.26
   ATP [cytosol] + H2O [cytosol] + Nitrate [periplasm] → ADP [cytosol] + H+ [cytosol] + Nitrate [cytosol] + phosphate [cytosol]

799. Nisoldipine (M5) Glucuronide diffusion extracellular to periplasm (NSLDP_M5_GLCtex)
   Nisoldipine (M5) Glucuronide [extracellular space] ⇌ Nisoldipine (M5) Glucuronide [periplasm]

800. Glucuronate transport in via proton symport Nisoldipine (M5) Glucuronide, periplasmatic (NSLDP_M5_GLCt2pp)
   H+ [periplasm] + Nisoldipine (M5) Glucuronide [periplasm] → H+ [cytosol] + Nisoldipine (M5) Glucuronide [cytosol]

801. beta-glucuronidase reaction product export Nisoldipine (M5), periplasmatic (NSLDP_M5tepp)
   Nisoldipine (M5) [cytosol] → Nisoldipine (M5) [periplasm]

802. Nisoldipine (M5) diffusion extracellular to periplasm (NSLDP_M5tex)
   Nisoldipine (M5) [extracellular space] ⇌ Nisoldipine (M5) [periplasm]

803. Norverapamil Glucuronide diffusion extracellular to periplasm (NVERP_GLCtex)
   Norverapamil Glucuronide [extracellular space] ⇌ Norverapamil Glucuronide [periplasm]

804. Glucuronate transport in via proton symport Norverapamil Glucuronide, periplasmatic (NVERP_GLCt2pp)
   H+ [periplasm] + Norverapamil Glucuronide [periplasm] → H+ [cytosol] + Norverapamil Glucuronide [cytosol]

805. Norverapamil diffusion extracellular to periplasm (NVERPtex)
   Norverapamil [extracellular space] ⇌ Norverapamil [periplasm]

806. Nitrazepam, Benzalin, Neozepam diffusion extracellular to periplasm (NZPtex)
   Nitrazepam, Benzalin, Neozepam [extracellular space] ⇌ Nitrazepam, Benzalin, Neozepam [periplasm]

807. N-Hydroxylated Phenacetin Glucuronide diffusion extracellular to periplasm (N_OH_PHTN_GLCtex)
   N-Hydroxylated Phenacetin Glucuronide [extracellular space] ⇌ N-Hydroxylated Phenacetin Glucuronide [periplasm]

808. Glucuronate transport in via proton symport N-Hydroxylated Phenacetin Glucuronide, periplasmatic (N_OH_PHTN_GLCt2pp)
   N-Hydroxylated Phenacetin Glucuronide [periplasm] + H+ [periplasm] → N-Hydroxylated Phenacetin Glucuronide [cytosol] + H+ [cytosol]

809. beta-glucuronidase reaction product export N-Hydroxylated Phenacetin, periplasmatic (N_OH_PHTNtepp)
   N-Hydroxylated Phenacetin [cytosol] → N-Hydroxylated Phenacetin [periplasm]

810. N-Hydroxylated Phenacetin diffusion extracellular to periplasm (N_OH_PHTNtex)
   N-Hydroxylated Phenacetin [extracellular space] ⇌ N-Hydroxylated Phenacetin [periplasm]

811. O2 transport in via diffusion, periplasmatic (O2t5ipp)
   O2 [periplasm] → O2 [cytosol]

812. O2 diffusion extracellular to periplasm (O2tex)
   O2 [extracellular space] ⇌ O2 [periplasm]

813. octadecanoate (n-C18:0) diffusion extracellular to periplasm (OCDCAtex)
   octadecanoate (n-C18:0) [extracellular space] ⇌ octadecanoate (n-C18:0) [periplasm]

814. Octadecanoate transport via proton symport, periplasmatic (OCDCAt2pp)
   H+ [periplasm] + octadecanoate (n-C18:0) [periplasm] → H+ [cytosol] + octadecanoate (n-C18:0) [cytosol]

815. O-Desmethylepigalantamine Glucuronide diffusion extracellular to periplasm (ODSM_EGLTMN_GLCtex)
   O-Desmethylepigalantamine Glucuronide [extracellular space] ⇌ O-Desmethylepigalantamine Glucuronide [periplasm]

816. Glucuronate transport in via proton symport O-Desmethylepigalantamine Glucuronide, periplasmatic (ODSM_EGLTMN_GLCt2pp)
   H+ [periplasm] + O-Desmethylepigalantamine Glucuronide [periplasm] → H+ [cytosol] + O-Desmethylepigalantamine Glucuronide [cytosol]

817. beta-glucuronidase reaction product export O-Desmethylepigalantamine, periplasmatic (ODSM_EGLTMNtepp)
   O-Desmethylepigalantamine [cytosol] → O-Desmethylepigalantamine [periplasm]

818. O-Desmethylepigalantamine diffusion extracellular to periplasm (ODSM_EGLTMNtex)
   O-Desmethylepigalantamine [extracellular space] ⇌ O-Desmethylepigalantamine [periplasm]

819. O-Desmethylgalantamine Glucuronide diffusion extracellular to periplasm (ODSM_GLTMN_GLCtex)
   O-Desmethylgalantamine Glucuronide [extracellular space] ⇌ O-Desmethylgalantamine Glucuronide [periplasm]

820. Glucuronate transport in via proton symport O-Desmethylgalantamine Glucuronide, periplasmatic (ODSM_GLTMN_GLCt2pp)
   H+ [periplasm] + O-Desmethylgalantamine Glucuronide [periplasm] → H+ [cytosol] + O-Desmethylgalantamine Glucuronide [cytosol]

821. beta-glucuronidase reaction product export O-Desmethylgalantamine, periplasmatic (ODSM_GLTMNtepp)
   O-Desmethylgalantamine [cytosol] → O-Desmethylgalantamine [periplasm]

822. O-Desmethylgalantamine diffusion extracellular to periplasm (ODSM_GLTMNtex)
   O-Desmethylgalantamine [extracellular space] ⇌ O-Desmethylgalantamine [periplasm]

823. Etravarine Monohydroxylated Glucuronide (M7) diffusion extracellular to periplasm (OH_ETR_GLCtex)
   Etravarine Monohydroxylated Glucuronide (M7) [extracellular space] ⇌ Etravarine Monohydroxylated Glucuronide (M7) [periplasm]

824. Glucuronate transport in via proton symport Etravarine Monohydroxylated Glucuronide (M7), periplasmatic (OH_ETR_GLCt2pp)
   H+ [periplasm] + Etravarine Monohydroxylated Glucuronide (M7) [periplasm] → H+ [cytosol] + Etravarine Monohydroxylated Glucuronide (M7) [cytosol]

825. beta-glucuronidase reaction product export Etravarine Monohydroxylated (M1  M2  M3), periplasmatic (OH_ETRtepp)
   Etravarine Monohydroxylated (M1, M2, M3) [cytosol] → Etravarine Monohydroxylated (M1, M2, M3) [periplasm]

826. Etravarine Monohydroxylated (M1, M2, M3) diffusion extracellular to periplasm (OH_ETRtex)
   Etravarine Monohydroxylated (M1, M2, M3) [extracellular space] ⇌ Etravarine Monohydroxylated (M1, M2, M3) [periplasm]

827. Phenobarbital O-Glucuronide diffusion extracellular to periplasm (OH_PBL_GLCtex)
   Phenobarbital O-Glucuronide [extracellular space] ⇌ Phenobarbital O-Glucuronide [periplasm]

828. Glucuronate transport in via proton symport Phenobarbital O-Glucuronide, periplasmatic (OH_PBL_GLCt2pp)
   H+ [periplasm] + Phenobarbital O-Glucuronide [periplasm] → H+ [cytosol] + Phenobarbital O-Glucuronide [cytosol]

829. beta-glucuronidase reaction product export P-Hydroxyphenobarbital, periplasmatic (OH_PBLtepp)
   P-Hydroxyphenobarbital [cytosol] → P-Hydroxyphenobarbital [periplasm]

830. P-Hydroxyphenobarbital diffusion extracellular to periplasm (OH_PBLtex)
   P-Hydroxyphenobarbital [extracellular space] ⇌ P-Hydroxyphenobarbital [periplasm]

831. Oxalate secretion by diffusion, periplasmatic (OXAtepp)
   oxalate(2-) [cytosol] → oxalate(2-) [periplasm]

832. oxalate(2-) diffusion extracellular to periplasm (OXAtex)
   oxalate(2-) [extracellular space] ⇌ oxalate(2-) [periplasm]

833. phenylacetate diffusion extracellular to periplasm (PACtex)
   phenylacetate [extracellular space] ⇌ phenylacetate [periplasm]

834. phenylacetate transport in via proton symporter, periplasmatic (PACt2rpp)
   H+ [periplasm] + phenylacetate [periplasm] ⇌ H+ [cytosol] + phenylacetate [cytosol]

835. Lead diffusion extracellular to periplasm (PBtex)
   Lead [extracellular space] ⇌ Lead [periplasm]

836. Lead (Pb+2) ABC transporter, periplasmatic (PBtpp)
   ATP [cytosol] + H2O [cytosol] + Lead [cytosol] → ADP [cytosol] + H+ [cytosol] + Lead [periplasm] + phosphate [cytosol]

837. p-Cresol diffusion extracellular to periplasm (PCRESOLtex)
   p-Cresol [extracellular space] ⇌ p-Cresol [periplasm]

838. p-cresol transport via proton symport, periplasmatic (PCRESOLt2rpp)
   H+ [periplasm] + p-Cresol [periplasm] ⇌ H+ [cytosol] + p-Cresol [cytosol]

839. Protoheme diffusion extracellular to periplasm (PHEMEtex)
   Protoheme [extracellular space] ⇌ Protoheme [periplasm]

840. Heme transport via ABC system, periplasmatic (HEMEtipp)
   ATP [cytosol] + H2O [cytosol] + Protoheme [periplasm] → ADP [cytosol] + H+ [cytosol] + Protoheme [cytosol] + phosphate [cytosol]

841. L-phenylalanine diffusion extracellular to periplasm (PHE_Ltex)
   L-phenylalanine [extracellular space] ⇌ L-phenylalanine [periplasm]

842. L-phenylalanine transport via proton symport, periplasmatic (PHEt2pp)
   H+ [periplasm] + L-phenylalanine [periplasm] → H+ [cytosol] + L-phenylalanine [cytosol]

843. Transport of L-Phenylalanine  via Diffusion, periplasmatic (PHEtecpp)
   L-phenylalanine [periplasm] ⇌ L-phenylalanine [cytosol]

844. 3-(3-Hydroxyphenyl)Propionate Glucuronide diffusion extracellular to periplasm (PHPPA_GLCtex)
   3-(3-Hydroxyphenyl)Propionate Glucuronide [extracellular space] ⇌ 3-(3-Hydroxyphenyl)Propionate Glucuronide [periplasm]

845. Glucuronate transport in via proton symport 3-(3-Hydroxyphenyl)Propionate Glucuronide, periplasmatic (PHPPA_GLCt2pp)
   H+ [periplasm] + 3-(3-Hydroxyphenyl)Propionate Glucuronide [periplasm] → H+ [cytosol] + 3-(3-Hydroxyphenyl)Propionate Glucuronide [cytosol]

846. beta-glucuronidase reaction product export 3-(3-hydroxyphenyl)propionate, periplasmatic (PHPPAtepp)
   p-hydroxyphenylpropionic acid [cytosol] → p-hydroxyphenylpropionic acid [periplasm]

847. p-hydroxyphenylpropionic acid diffusion extracellular to periplasm (PHPPAtex)
   p-hydroxyphenylpropionic acid [extracellular space] ⇌ p-hydroxyphenylpropionic acid [periplasm]

848. Phenacetin Glucuronide diffusion extracellular to periplasm (PHTN_GLCtex)
   Phenacetin Glucuronide [extracellular space] ⇌ Phenacetin Glucuronide [periplasm]

849. Glucuronate transport in via proton symport Phenacetin Glucuronide, periplasmatic (PHTN_GLCt2pp)
   H+ [periplasm] + Phenacetin Glucuronide [periplasm] → H+ [cytosol] + Phenacetin Glucuronide [cytosol]

850. Pimelate diffusion extracellular to periplasm (PIMEtex)
   Pimelate [extracellular space] ⇌ Pimelate [periplasm]

851. pimelate transport via diffusion, reversible, periplasmatic (PIMEtrpp)
   Pimelate [periplasm] ⇌ Pimelate [cytosol]

852. phosphate transport via ABC system, periplasmatic (PIabcpp)
   ATP [cytosol] + H2O [cytosol] + phosphate [periplasm] → ADP [cytosol] + H+ [cytosol] + 2 phosphate [cytosol]

853. PIt6b irreversible, periplasmatic (PIt6bipp)
   H+ [periplasm] + phosphate [periplasm] → H+ [cytosol] + phosphate [cytosol]

854. PIt7ir, periplasmatic (PIt7irpp)
   3 Sodium [periplasm] + phosphate [periplasm] → 3 Sodium [cytosol] + phosphate [cytosol]

855. hydrogenphosphate diffusion extracellular to periplasm (PItex)
   phosphate [extracellular space] ⇌ phosphate [periplasm]

856. (R)-Pantothenate diffusion extracellular to periplasm (PNTO_Rtex)
   (R)-Pantothenate [extracellular space] ⇌ (R)-Pantothenate [periplasm]

857. Pantothenate sodium symporter, periplasmatic (PNTOt4pp)
   Sodium [periplasm] + (R)-Pantothenate [periplasm] → Sodium [cytosol] + (R)-Pantothenate [cytosol]

858. Propionate transport via proton symport reversible, periplasmatic (PPAt2rpp)
   H+ [cytosol] + Propionate [cytosol] ⇌ H+ [periplasm] + Propionate [periplasm]

859. propionate diffusion extracellular to periplasm (PPAtex)
   Propionate [extracellular space] ⇌ Propionate [periplasm]

860. Diphosphate exporter, periplasmatic (PPItepp)
   Diphosphate [cytosol] → Diphosphate [periplasm]

861. Diphosphate diffusion extracellular to periplasm (PPItex)
   Diphosphate [extracellular space] ⇌ Diphosphate [periplasm]

862. Phenylpropanoate diffusion extracellular to periplasm (PPPNtex)
   Phenylpropanoate [extracellular space] ⇌ Phenylpropanoate [periplasm]

863. 3-phenylpropionate transport via proton symport, reversible, periplasmatic (PPPNt2rpp)
   H+ [periplasm] + Phenylpropanoate [periplasm] ⇌ H+ [cytosol] + Phenylpropanoate [cytosol]

864. Probenecid Acyl Beta-D-Glucuronide diffusion extracellular to periplasm (PROB_GLCtex)
   Probenecid Acyl Beta-D-Glucuronide [extracellular space] ⇌ Probenecid Acyl Beta-D-Glucuronide [periplasm]

865. Glucuronate transport in via proton symport Probenecid Acyl Beta-D-Glucuronide, periplasmatic (PROB_GLCt2pp)
   H+ [periplasm] + Probenecid Acyl Beta-D-Glucuronide [periplasm] → H+ [cytosol] + Probenecid Acyl Beta-D-Glucuronide [cytosol]

866. beta-glucuronidase reaction product export Probenecid, periplasmatic (PROBtepp)
   Probenecid [cytosol] → Probenecid [periplasm]

867. Probenecid diffusion extracellular to periplasm (PROBtex)
   Probenecid [extracellular space] ⇌ Probenecid [periplasm]

868. Prontosil Glucuronide diffusion extracellular to periplasm (PRONT_GLCtex)
   Prontosil Glucuronide [extracellular space] ⇌ Prontosil Glucuronide [periplasm]

869. Glucuronate transport in via proton symport Prontosil Glucuronide, periplasmatic (PRONT_GLCt2pp)
   H+ [periplasm] + Prontosil Glucuronide [periplasm] → H+ [cytosol] + Prontosil Glucuronide [cytosol]

870. beta-glucuronidase reaction product export Prontosil, periplasmatic (PRONTtepp)
   Prontosil [cytosol] → Prontosil [periplasm]

871. Prontosil diffusion extracellular to periplasm (PRONTtex)
   Prontosil [extracellular space] ⇌ Prontosil [periplasm]

872. Propranolol Glucuronide diffusion extracellular to periplasm (PROPL_GLCtex)
   Propranolol Glucuronide [extracellular space] ⇌ Propranolol Glucuronide [periplasm]

873. Glucuronate transport in via proton symport Propranolol Glucuronide, periplasmatic (PROPL_GLCt2pp)
   H+ [periplasm] + Propranolol Glucuronide [periplasm] → H+ [cytosol] + Propranolol Glucuronide [cytosol]

874. beta-glucuronidase reaction product export Propranolol, periplasmatic (PROPLtepp)
   Propranolol [cytosol] → Propranolol [periplasm]

875. Propranolol diffusion extracellular to periplasm (PROPLtex)
   Propranolol [extracellular space] ⇌ Propranolol [periplasm]

876. L-proline diffusion extracellular to periplasm (PRO_Ltex)
   L-proline [extracellular space] ⇌ L-proline [periplasm]

877. Transport of Proline via Pat4, periplasmatic (PROPAT4tepp)
   L-proline [periplasm] ⇌ L-proline [cytosol]

878. L-proline transport via ABC system, periplasmatic (PROabcpp)
   ATP [cytosol] + H2O [cytosol] + L-proline [periplasm] → ADP [cytosol] + H+ [cytosol] + phosphate [cytosol] + L-proline [cytosol]

879. L proline transport in via proton symport, periplasmatic (PROt2pp)
   H+ [periplasm] + L-proline [periplasm] → H+ [cytosol] + L-proline [cytosol]

880. Na+/Proline-L Symporter, periplasmatic (PROt4pp)
   Sodium [periplasm] + L-proline [periplasm] → Sodium [cytosol] + L-proline [cytosol]

881. Paroxetine Mii Glucuronide diffusion extracellular to periplasm (PRX_MII_GLCtex)
   Paroxetine Mii Glucuronide [extracellular space] ⇌ Paroxetine Mii Glucuronide [periplasm]

882. Glucuronate transport in via proton symport Paroxetine Mii Glucuronide, periplasmatic (PRX_MII_GLCt2pp)
   H+ [periplasm] + Paroxetine Mii Glucuronide [periplasm] → H+ [cytosol] + Paroxetine Mii Glucuronide [cytosol]

883. beta-glucuronidase reaction product export Paroxetine Mii, periplasmatic (PRX_MIItepp)
   Paroxetine Mii [cytosol] → Paroxetine Mii [periplasm]

884. Paroxetine Mii diffusion extracellular to periplasm (PRX_MIItex)
   Paroxetine Mii [extracellular space] ⇌ Paroxetine Mii [periplasm]

885. Paroxetine Mi Glucuronide diffusion extracellular to periplasm (PRX_MI_GLCtex)
   Paroxetine Mi Glucuronide [extracellular space] ⇌ Paroxetine Mi Glucuronide [periplasm]

886. Glucuronate transport in via proton symport Paroxetine Mi Glucuronide, periplasmatic (PRX_MI_GLCt2pp)
   H+ [periplasm] + Paroxetine Mi Glucuronide [periplasm] → H+ [cytosol] + Paroxetine Mi Glucuronide [cytosol]

887. beta-glucuronidase reaction product export Paroxetine Mi, periplasmatic (PRX_MItepp)
   Paroxetine Mi [cytosol] → Paroxetine Mi [periplasm]

888. Paroxetine Mi diffusion extracellular to periplasm (PRX_MItex)
   Paroxetine Mi [extracellular space] ⇌ Paroxetine Mi [periplasm]

889. pitavastatin-glucuronide diffusion extracellular to periplasm (PTVSTGLUCtex)
   pitavastatin-glucuronide [extracellular space] ⇌ pitavastatin-glucuronide [periplasm]

890. Glucuronate transport in via proton symport pitavastatin-glucuronide, periplasmatic (PTVSTGLUCt2pp)
   H+ [periplasm] + pitavastatin-glucuronide [periplasm] → H+ [cytosol] + pitavastatin-glucuronide [cytosol]

891. beta-glucuronidase reaction product export pitavastatin, periplasmatic (PTVSTtepp)
   pitavastatin [cytosol] → pitavastatin [periplasm]

892. pitavastatin diffusion extracellular to periplasm (PTVSTtex)
   pitavastatin [extracellular space] ⇌ pitavastatin [periplasm]

893. pravastatin glucuronide diffusion extracellular to periplasm (PVSGLUCtex)
   pravastatin glucuronide [extracellular space] ⇌ pravastatin glucuronide [periplasm]

894. Glucuronate transport in via proton symport pravastatin glucuronide, periplasmatic (PVSGLUCt2pp)
   H+ [periplasm] + pravastatin glucuronide [periplasm] → H+ [cytosol] + pravastatin glucuronide [cytosol]

895. beta-glucuronidase reaction product export pravastatin, periplasmatic (PVStepp)
   pravastatin [cytosol] → pravastatin [periplasm]

896. pravastatin diffusion extracellular to periplasm (PVStex)
   pravastatin [extracellular space] ⇌ pravastatin [periplasm]

897. Pyridoxamine diffusion extracellular to periplasm (PYDAMtex)
   Pyridoxamine [extracellular space] ⇌ Pyridoxamine [periplasm]

898. Pyridoxamine transport via ECF transporter, periplasmatic (PYDAMabcpp)
   ATP [cytosol] + H2O [cytosol] + Pyridoxamine [periplasm] → ADP [cytosol] + H+ [cytosol] + phosphate [cytosol] + Pyridoxamine [cytosol]

899. Pyridoxine diffusion extracellular to periplasm (PYDXNtex)
   Pyridoxine [extracellular space] ⇌ Pyridoxine [periplasm]

900. Pyridoxine transport via ECF transporter, periplasmatic (PYDXNabcpp)
   ATP [cytosol] + H2O [cytosol] + Pyridoxine [periplasm] → ADP [cytosol] + H+ [cytosol] + phosphate [cytosol] + Pyridoxine [cytosol]

901. Pyridoxal diffusion extracellular to periplasm (PYDXtex)
   Pyridoxal [extracellular space] ⇌ Pyridoxal [periplasm]

902. Pyridoxal transport via ECF transporter, periplasmatic (PYDXabcpp)
   ATP [cytosol] + H2O [cytosol] + Pyridoxal [periplasm] → ADP [cytosol] + H+ [cytosol] + phosphate [cytosol] + Pyridoxal [cytosol]

903. Lactam N-Glucuronide Of R406 diffusion extracellular to periplasm (R406_GLCtex)
   Lactam N-Glucuronide Of R406 [extracellular space] ⇌ Lactam N-Glucuronide Of R406 [periplasm]

904. Glucuronate transport in via proton symport Lactam N-Glucuronide Of R406, periplasmatic (R406_GLCt2pp)
   H+ [periplasm] + Lactam N-Glucuronide Of R406 [periplasm] → H+ [cytosol] + Lactam N-Glucuronide Of R406 [cytosol]

905. beta-glucuronidase reaction product export R406, periplasmatic (R406tepp)
   R406 [cytosol] → R406 [periplasm]

906. R406 diffusion extracellular to periplasm (R406tex)
   R406 [extracellular space] ⇌ R406 [periplasm]

907. Glucuronide R529 diffusion extracellular to periplasm (R529_GLCtex)
   Glucuronide R529 [extracellular space] ⇌ Glucuronide R529 [periplasm]

908. Glucuronate transport in via proton symport Glucuronide R529, periplasmatic (R529_GLCt2pp)
   H+ [periplasm] + Glucuronide R529 [periplasm] → H+ [cytosol] + Glucuronide R529 [cytosol]

909. beta-glucuronidase reaction product export R529, periplasmatic (R529tepp)
   R529 [cytosol] → R529 [periplasm]

910. R529 diffusion extracellular to periplasm (R529tex)
   R529 [extracellular space] ⇌ R529 [periplasm]

911. R788 (Fostamatinib) diffusion extracellular to periplasm (R788tex)
   R788 (Fostamatinib) [extracellular space] ⇌ R788 (Fostamatinib) [periplasm]

912. regorafenib-N-?î?Ö-glucuronide diffusion extracellular to periplasm (REGFNB_GLCtex)
   regorafenib-N-ß-glucuronide [extracellular space] ⇌ regorafenib-N-ß-glucuronide [periplasm]

913. Glucuronate transport in via proton symport regorafenib-glucuronide, periplasmatic (REGFNB_GLCt2pp)
   H+ [periplasm] + regorafenib-N-ß-glucuronide [periplasm] → H+ [cytosol] + regorafenib-N-ß-glucuronide [cytosol]

914. beta-glucuronidase reaction product export regorafenib, periplasmatic (REGFNBtepp)
   Regorafenib [cytosol] → Regorafenib [periplasm]

915. Regorafenib diffusion extracellular to periplasm (REGFNBtex)
   Regorafenib [extracellular space] ⇌ Regorafenib [periplasm]

916. Repaglinide Acyl-Beta-D-Glucuronide diffusion extracellular to periplasm (REP_GLCtex)
   Repaglinide Acyl-Beta-D-Glucuronide [extracellular space] ⇌ Repaglinide Acyl-Beta-D-Glucuronide [periplasm]

917. Glucuronate transport in via proton symport Repaglinide Acyl-Beta-D-Glucuronide, periplasmatic (REP_GLCt2pp)
   H+ [periplasm] + Repaglinide Acyl-Beta-D-Glucuronide [periplasm] → H+ [cytosol] + Repaglinide Acyl-Beta-D-Glucuronide [cytosol]

918. beta-glucuronidase reaction product export Repaglinide, periplasmatic (REPtepp)
   Repaglinide [cytosol] → Repaglinide [periplasm]

919. Repaglinide diffusion extracellular to periplasm (REPtex)
   Repaglinide [extracellular space] ⇌ Repaglinide [periplasm]

920. Riboflavin diffusion extracellular to periplasm (RIBFLVtex)
   Riboflavin [extracellular space] ⇌ Riboflavin [periplasm]

921. riboflavin transport in via proton symport reversible, periplasmatic (RIBFLVt2rpp)
   H+ [periplasm] + Riboflavin [periplasm] ⇌ H+ [cytosol] + Riboflavin [cytosol]

922. D-ribose diffusion extracellular to periplasm (RIB_Dtex)
   D-ribose [extracellular space] ⇌ D-ribose [periplasm]

923. D-ribose transport via ABC system, periplasmatic (RIBabcpp), EC 3.6.3.17
   ATP [cytosol] + H2O [cytosol] + D-ribose [periplasm] → ADP [cytosol] + H+ [cytosol] + phosphate [cytosol] + D-ribose [cytosol]

924. D-ribose transport out via ABC system, periplasmatic (RIBABCtepp)
   ATP [cytosol] + H2O [cytosol] + D-ribose [cytosol] → ADP [cytosol] + H+ [cytosol] + phosphate [cytosol] + D-ribose [periplasm]

925. SKF 104557 Carbamyl Glucuronide diffusion extracellular to periplasm (RPN_104557_CB_GLCtex)
   SKF 104557 Carbamyl Glucuronide [extracellular space] ⇌ SKF 104557 Carbamyl Glucuronide [periplasm]

926. Glucuronate transport in via proton symport SKF 104557 Carbamyl Glucuronide, periplasmatic (RPN_104557_CB_GLCt2pp)
   H+ [periplasm] + SKF 104557 Carbamyl Glucuronide [periplasm] → H+ [cytosol] + SKF 104557 Carbamyl Glucuronide [cytosol]

927. beta-glucuronidase reaction product export SKF 104557  (N-Despropyl Ropinirole), periplasmatic (RPN_104557tepp)
   SKF 104557 (N-Despropyl Ropinirole) [cytosol] → SKF 104557 (N-Despropyl Ropinirole) [periplasm]

928. SKF 104557  (N-Despropyl Ropinirole) diffusion extracellular to periplasm (RPN_104557tex)
   SKF 104557 (N-Despropyl Ropinirole) [extracellular space] ⇌ SKF 104557 (N-Despropyl Ropinirole) [periplasm]

929. SKF 96990 Glucuronide diffusion extracellular to periplasm (RPN_96990_GLCtex)
   SKF 96990 Glucuronide [extracellular space] ⇌ SKF 96990 Glucuronide [periplasm]

930. Glucuronate transport in via proton symport SKF 96990 Glucuronide, periplasmatic (RPN_96990_GLCt2pp)
   H+ [periplasm] + SKF 96990 Glucuronide [periplasm] → H+ [cytosol] + SKF 96990 Glucuronide [cytosol]

931. beta-glucuronidase reaction product export SKF 96990, periplasmatic (RPN_96990tepp)
   SKF 96990 [cytosol] → SKF 96990 [periplasm]

932. SKF 96990 diffusion extracellular to periplasm (RPN_96990tex)
   SKF 96990 [extracellular space] ⇌ SKF 96990 [periplasm]

933. SKF 89124 Glucuronide diffusion extracellular to periplasm (RPN_OH_GLCtex)
   SKF 89124 Glucuronide [extracellular space] ⇌ SKF 89124 Glucuronide [periplasm]

934. Glucuronate transport in via proton symport SKF 89124 Glucuronide, periplasmatic (RPN_OH_GLCt2pp)
   H+ [periplasm] + SKF 89124 Glucuronide [periplasm] → H+ [cytosol] + SKF 89124 Glucuronide [cytosol]

935. beta-glucuronidase reaction product export Hydroxy Ropinirole, periplasmatic (RPN_OHtepp)
   Hydroxy Ropinirole [cytosol] → Hydroxy Ropinirole [periplasm]

936. Hydroxy Ropinirole diffusion extracellular to periplasm (RPN_OHtex)
   Hydroxy Ropinirole [extracellular space] ⇌ Hydroxy Ropinirole [periplasm]

937. rosuvastatin-glucuronide diffusion extracellular to periplasm (RSVGLUCtex)
   rosuvastatin-glucuronide [extracellular space] ⇌ rosuvastatin-glucuronide [periplasm]

938. Glucuronate transport in via proton symport rosuvastatin-glucuronide, periplasmatic (RSVGLUCt2pp)
   H+ [periplasm] + rosuvastatin-glucuronide [periplasm] → H+ [cytosol] + rosuvastatin-glucuronide [cytosol]

939. beta-glucuronidase reaction product export rosuvastatin, periplasmatic (RSVtepp)
   rosuvastatin [cytosol] → rosuvastatin [periplasm]

940. rosuvastatin diffusion extracellular to periplasm (RSVtex)
   rosuvastatin [extracellular space] ⇌ rosuvastatin [periplasm]

941. R-6-Hydroxywarfarin Glucuronate diffusion extracellular to periplasm (R_6OH_WARF_GLCtex)
   R-6-Hydroxywarfarin Glucuronate [extracellular space] ⇌ R-6-Hydroxywarfarin Glucuronate [periplasm]

942. Glucuronate transport in via proton symport R-6-Hydroxywarfarin Glucuronate, periplasmatic (R_6OH_WARF_GLCt2pp)
   R-6-Hydroxywarfarin Glucuronate [periplasm] + H+ [periplasm] → R-6-Hydroxywarfarin Glucuronate [cytosol] + H+ [cytosol]

943. beta-glucuronidase reaction product export R-6-Hydroxywarfarin, periplasmatic (R_6OH_WARFtepp)
   R-6-Hydroxywarfarin [cytosol] → R-6-Hydroxywarfarin [periplasm]

944. R-6-Hydroxywarfarin diffusion extracellular to periplasm (R_6OH_WARFtex)
   R-6-Hydroxywarfarin [extracellular space] ⇌ R-6-Hydroxywarfarin [periplasm]

945. R-7-Hydroxy Warfarin Glucuronate diffusion extracellular to periplasm (R_7OH_WARF_GLCtex)
   R-7-Hydroxy Warfarin Glucuronate [extracellular space] ⇌ R-7-Hydroxy Warfarin Glucuronate [periplasm]

946. Glucuronate transport in via proton symport R-7-Hydroxy Warfarin Glucuronate, periplasmatic (R_7OH_WARF_GLCt2pp)
   R-7-Hydroxy Warfarin Glucuronate [periplasm] + H+ [periplasm] → R-7-Hydroxy Warfarin Glucuronate [cytosol] + H+ [cytosol]

947. beta-glucuronidase reaction product export R-7-Hydroxywarfarin, periplasmatic (R_7OH_WARFtepp)
   R-7-Hydroxywarfarin [cytosol] → R-7-Hydroxywarfarin [periplasm]

948. R-7-Hydroxywarfarin diffusion extracellular to periplasm (R_7OH_WARFtex)
   R-7-Hydroxywarfarin [extracellular space] ⇌ R-7-Hydroxywarfarin [periplasm]

949. R-8-Hydroxywarfarin Glucuronate diffusion extracellular to periplasm (R_8OH_WARF_GLCtex)
   R-8-Hydroxywarfarin Glucuronate [extracellular space] ⇌ R-8-Hydroxywarfarin Glucuronate [periplasm]

950. Glucuronate transport in via proton symport R-8-Hydroxywarfarin Glucuronate, periplasmatic (R_8OH_WARF_GLCt2pp)
   R-8-Hydroxywarfarin Glucuronate [periplasm] + H+ [periplasm] → R-8-Hydroxywarfarin Glucuronate [cytosol] + H+ [cytosol]

951. beta-glucuronidase reaction product export R-8-Hydroxywarfarin, periplasmatic (R_8OH_WARFtepp)
   R-8-Hydroxywarfarin [cytosol] → R-8-Hydroxywarfarin [periplasm]

952. R-8-Hydroxywarfarin diffusion extracellular to periplasm (R_8OH_WARFtex)
   R-8-Hydroxywarfarin [extracellular space] ⇌ R-8-Hydroxywarfarin [periplasm]

953. Salicin diffusion extracellular to periplasm (SALCNtex)
   Salicin [extracellular space] ⇌ Salicin [periplasm]

954. salicin transport via PEP:Pyr PTS, periplasmatic (SALCptspp)
   Phosphoenolpyruvate [cytosol] + Salicin [periplasm] → Pyruvate [cytosol] + Salicin 6-phosphate [cytosol]

955. D-glucitol diffusion extracellular to periplasm (SBT_Dtex)
   D-glucitol [extracellular space] ⇌ D-glucitol [periplasm]

956. D sorbitol transport via PEPPyr PTS, periplasmatic (SBTptspp)
   Phosphoenolpyruvate [cytosol] + D-glucitol [periplasm] → Pyruvate [cytosol] + D-Sorbitol 6-phosphate [cytosol]

957. beta-glucuronidase reaction product export Sb-611855 (Intermediate Of M3), periplasmatic (SB_611855tepp)
   Sb-611855 (Intermediate Of M3) [cytosol] → Sb-611855 (Intermediate Of M3) [periplasm]

958. Sb-611855 (Intermediate Of M3) diffusion extracellular to periplasm (SB_611855tex)
   Sb-611855 (Intermediate Of M3) [extracellular space] ⇌ Sb-611855 (Intermediate Of M3) [periplasm]

959. beta-glucuronidase reaction product export Sb_Y (Intermediate Of M4), periplasmatic (SB_Ytepp)
   Sb_Y (Intermediate Of M4) [cytosol] → Sb_Y (Intermediate Of M4) [periplasm]

960. Sb_Y (Intermediate Of M4) diffusion extracellular to periplasm (SB_Ytex)
   Sb_Y (Intermediate Of M4) [extracellular space] ⇌ Sb_Y (Intermediate Of M4) [periplasm]

961. SCH 488128 diffusion extracellular to periplasm (SCH_488128tex)
   SCH 488128 [extracellular space] ⇌ SCH 488128 [periplasm]

962. Glucuronate transport in via proton symport SCH 488128, periplasmatic (SCH_488128t2pp)
   H+ [periplasm] + SCH 488128 [periplasm] → H+ [cytosol] + SCH 488128 [cytosol]

963. SCH 57871 Glucuronide diffusion extracellular to periplasm (SCH_57871_GLCtex)
   SCH 57871 Glucuronide [extracellular space] ⇌ SCH 57871 Glucuronide [periplasm]

964. Glucuronate transport in via proton symport SCH 57871 Glucuronide, periplasmatic (SCH_57871_GLCt2pp)
   H+ [periplasm] + SCH 57871 Glucuronide [periplasm] → H+ [cytosol] + SCH 57871 Glucuronide [cytosol]

965. beta-glucuronidase reaction product export SCH 57871, periplasmatic (SCH_57871tepp)
   SCH 57871 [cytosol] → SCH 57871 [periplasm]